Cardiolipin Biosynthesis CL(13:0/20:0/25:0/a-25:0) (PW197551)

Organism: Homo sapiens
Category: Metabolic

Summary:
Cardiolipin (CL) is an important component of the inner mitochondrial membrane where it constitutes about 20% of the total lipid composition. It is essential for the optimal function of numerous enzymes that are involved in mitochondrial energy metabolism (Wikipedia). Cardiolipin biosynthesis occurs mainly in the mitochondria, but there also exists an alternative synthesis route for CDP-diacylglycerol that takes place in the endoplasmic reticulum. This second route may supplement this pathway. All membrane-localized enzymes are coloured dark green in the image. First, dihydroxyacetone phosphate (or glycerone phosphate) from glycolysis is used by the cytosolic enzyme glycerol-3-phosphate dehydrogenase [NAD(+)] to synthesize sn-glycerol 3-phosphate. Second, the mitochondrial outer membrane enzyme glycerol-3-phosphate acyltransferase esterifies an acyl-group to the sn-1 position of sn-glycerol 3-phosphate to form 1-acyl-sn-glycerol 3-phosphate (lysophosphatidic acid or LPA). Third, the enzyme 1-acyl-sn-glycerol-3-phosphate acyltransferase converts LPA into phosphatidic acid (PA or 1,2-diacyl-sn-glycerol 3-phosphate) by esterifying an acyl-group to the sn-2 position of the glycerol backbone. PA is then transferred to the inner mitochondrial membrane to continue cardiolipin synthesis. Fourth, magnesium-dependent phosphatidate cytidylyltransferase catalyzes the conversion of PA into CDP-diacylglycerol. Fifth, CDP-diacylglycerol--glycerol-3-phosphate 3-phosphatidyltransferase synthesizes phosphatidylglycerophosphate (PGP). Sixth, phosphatidylglycerophosphatase and protein-tyrosine phosphatase dephosphorylates PGP to form phosphatidylglycerol (PG). Last, cardiolipin synthase catalyzes the synthesis of cardiolipin by transferring a phosphatidyl group from a second CDP-diacylglycerol to PG. It requires a divalent metal cation cofactor.

References:
PMID 16678169, PMID 21173190, PMID 22409430, PMID 18238778, PMID 16460752